AGORA2 Staphylococcus aureus subsp aureus CIG2018: Valine, leucine, and isoleucine metabolism
Organism: Staphylococcus aureus subsp aureus CIG2018
33 reactions and 26 genes.

reaction | equation | compartment | EC | gene rule | PMID
2MEBCOADH: (S)-2-methylbutanoyl-CoA:enzyme N6-(dihydrolipoyl)lysine S-(2-methylbutanoyl)transferase | 2-methylbutanoyl-CoA(4-) + dihydrolipoamide ⇌ S-(2-Methylbutanoyl)-dihydrolipoamide + CoA | cytosol | 2.3.1.168 | DH52_RS13490 | -
3MEBCOADH: 3-methylbutanoyl-CoA:enzyme N6-(dihydrolipoyl)lysine | dihydrolipoamide + Isovaleryl-CoA ⇌ S-(2-Methylbutanoyl)-dihydrolipoamide + CoA | cytosol | 2.3.1.168 | DH52_RS13490 | -
LPAMMBT2 | 2-Methyl-1-hydroxybutyl-TPP + lipoamide ⇌ S-(2-Methylbutanoyl)-dihydrolipoamide + Thiamine diphosphate | cytosol | 1.2.4.4 | DH52_RS13495 and DH52_RS13500 | -
3MOBDC2: Branched-chain alpha-keto acid dehydrogenase, E1 component, beta subunit (EC 1.2.4.4) | 3-methyl-2-oxobutanoate + H+ + Thiamine diphosphate → 2-Methyl-1-hydroxypropyl-TPP + CO2 | cytosol | 1.2.4.4 | DH52_RS13495 and DH52_RS13500 | -
LPAMMPT | 2-Methyl-1-hydroxypropyl-TPP + lipoamide ⇌ S-(2-Methylpropanoyl)-dihydrolipoamide + Thiamine diphosphate | cytosol | 1.2.4.4 | DH52_RS13495 and DH52_RS13500 | -
DHLCOALT: 2-methylpropanoyl-coa[c]:enzyme N6-(dihydrolipoyl)lysine | dihydrolipoamide + isobutyryl-CoA(4-) ⇌ S-(2-Methylpropanoyl)-dihydrolipoamide + CoA | cytosol | 2.3.1.168 | DH52_RS13490 | -
3MOPDC2: 3 methyl 2 oxopentanoate decarboxylase | 3-methyl-2-oxopentanoate + H+ + Thiamine diphosphate → 2-Methyl-1-hydroxybutyl-TPP + CO2 | cytosol | 1.2.4.4 | DH52_RS13500 and DH52_RS13495 | -
4MOPDC2: 4-methyl-2-oxopentanoate decarboxylase | 4-methyl-2-oxopentanoate + H+ + Thiamine diphosphate → 3-Methyl-1-hydroxybutyl-TPP + CO2 | cytosol | 1.2.4.4 | DH52_RS13495 and DH52_RS13500 | -
LPAMMBT | 3-Methyl-1-hydroxybutyl-TPP + lipoamide ⇌ S-(3-Methylbutanoyl)-dihydrolipoamide + Thiamine diphosphate | cytosol | 1.2.4.4 | DH52_RS13500 and DH52_RS13495 | -
ACHBPL: (S)-2-Aceto-2-hydroxybutanoate pyruvate-lyase (carboxylating) | 2-Oxobutanoate + Hydroxy ethyl Thiamin diphosphate ⇌ (S)-2-Aceto-2-hydroxybutanoate + Thiamine diphosphate | cytosol | 2.2.1.6 | 931450.3.2552_6.peg or 931450.3.2553_7.peg | -
2AHBUTI: (S)-2-Aceto-2-hydroxybutanoate isomerase | (S)-2-Aceto-2-hydroxybutanoate ⇌ (R)-3-Hydroxy-3-methyl-2-oxopentanoate | cytosol | 1.1.1.86, 5.4.99.3 | DH52_RS17120 | -
23DHMPO: (R)-2,3-Dihydroxy-3-methylpentanoate:NADP+ oxidoreductase | (R)-2,3-Dihydroxy-3-methylpentanoate + NADP+ ⇌ (R)-3-Hydroxy-3-methyl-2-oxopentanoate + H+ + NADPH | cytosol | 1.1.1.86 | DH52_RS17120 | -
KARA2: ketol-acid reductoisomerase (2-Acetolactate) | (S)-2-Aceto-2-hydroxybutanoate + H+ + NADPH ⇌ (R)-2,3-Dihydroxy-3-methylpentanoate + NADP+ | cytosol | 1.1.1.86 | 931450.3.2554.peg | -
DHAD2: Dihydroxy-acid dehydratase (2,3-dihydroxy-3-methylpentanoate) | (R)-2,3-Dihydroxy-3-methylpentanoate → 3-methyl-2-oxopentanoate + H2O | cytosol | 4.2.1.9 | 931450.3.2551.peg | -
ILETA: Isoleucine Transaminase | 2-Oxoglutarate + L-isoleucine ⇌ 3-methyl-2-oxopentanoate + L-glutamate | cytosol | 2.6.1.42 | 931450.3.880_18.peg | -
LEUTA: Leucine Transaminase | 2-Oxoglutarate + L-leucine ⇌ 4-methyl-2-oxopentanoate + L-glutamate | cytosol | 2.6.1.42, 2.6.1.6, 2.6.1.67 | 931450.3.880_18.peg | -
VALTA: Valine Transaminase | 2-Oxoglutarate + L-valine ⇌ 3-methyl-2-oxobutanoate + L-glutamate | cytosol | 2.6.1.42, 2.6.1.6 | 931450.3.880_18.peg | -
3MOBS: 3-methyl-2-oxobutanoate synthase | 3-Carboxy-3-hydroxy-4-methylpentanoate + CoA + H+ ⇌ 3-methyl-2-oxobutanoate + Acetyl-CoA + H2O | cytosol | 2.3.3.13, 4.1.3.12 | 931450.3.2555.peg | -
ACLS_a: pyruvatethiamin diphosphate acetaldehydetransferase | H+ + Pyruvate + Thiamine diphosphate → CO2 + Hydroxy ethyl Thiamin diphosphate | cytosol | 2.2.1.6 | DH52_RS07390 or (DH52_RS17115 and DH52_RS17110) or DH52_RS03780 or (DH52_RS10815 and DH52_RS10820) | -
ACLS_b: 2-Acetolactate pyruvate-lyase (carboxylating) | (S)-2-Acetolactate + Thiamine diphosphate ⇌ Hydroxy ethyl Thiamin diphosphate + Pyruvate | cytosol | 2.2.1.6 | 931450.3.2552_6.peg or 931450.3.2553_7.peg | -
LPAMS: Lipoamide synthase | S-Acetyldihydrolipoamide + Thiamine diphosphate → Hydroxy ethyl Thiamin diphosphate + lipoamide | cytosol | 1.2.4.1 | DH52_RS10820 and DH52_RS10815 | -
ACOAD20: (S)-2-methylbutanoyl-CoA:oxygen 2,3-oxidoreductase | 2 2-methylbutanoyl-CoA(4-) + O2 → 2 2-methylcrotonoyl-CoA(4-) + 2 H2O | cytosol | 1.3.8.1 | DH52_RS07330 or DH52_RS04195 | -
DHAD1: dihydroxy-acid dehydratase (2,3-dihydroxy-3-methylbutanoate) | (R)-2,3-Dihydroxy-3-methylbutanoate → 3-methyl-2-oxobutanoate + H2O | cytosol | 4.2.1.9 | 931450.3.2551.peg | -
HIBD: 3 hydroxyisobutyrate dehydrogenase | 3-hydroxy-2-methylpropanoate + NAD+ → 2-methyl-3-oxopropanoate + H+ + NADH | cytosol | 1.1.1.31 | DH52_RS04520 or DH52_RS07595 | -
IPMD2: (2R,3S)-3-methylmalate:NAD+ oxidoreductase | D-erythro-3-Methylmalate + NAD+ → 2-Oxobutanoate + CO2 + NADH | cytosol | - | 931450.3.2556.peg | -
IPMDr: 3-isopropylmalate dehydrogenase (EC 1.1.1.85) | 3-Carboxy-2-hydroxy-4-methylpentanoate + NAD+ ⇌ 3-Carboxy-4-methyl-2-oxopentanoate + H+ + NADH | cytosol | 1.1.1.85 | 931450.3.2556.peg | -
OMCDC: 2-Oxo-4-methyl-3-carboxypentanoate decarboxylation | 3-Carboxy-4-methyl-2-oxopentanoate + H+ → 4-methyl-2-oxopentanoate + CO2 | cytosol | 1.1.1.85 | - | -
IPPMIa: 3-isopropylmalate dehydratase | 3-Carboxy-2-hydroxy-4-methylpentanoate ⇌ 2-Isopropylmaleate + H2O | cytosol | 4.2.1.33 | 931450.3.2557_15.peg or 931450.3.2558_16.peg | -
IPPMIb: 2-isopropylmalate hydratase | 2-Isopropylmaleate + H2O ⇌ 3-Carboxy-3-hydroxy-4-methylpentanoate | cytosol | 4.2.1.33 | 931450.3.2557_15.peg or 931450.3.2558_16.peg | -
KARA1: ketol-acid reductoisomerase (2,3-dihydroxy-3-methylbutanoate) | (R)-2,3-Dihydroxy-3-methylbutanoate + NADP+ ⇌ (S)-2-Acetolactate + H+ + NADPH | cytosol | 1.1.1.86 | 931450.3.2554.peg | -
ALACI: (S)-2-Acetolactate isomerase | (S)-2-Acetolactate ⇌ 2-Oxo-3-hydroxyisovalerate | cytosol | 5.4.99.3, 1.1.1.86 | 931450.3.2554.peg | -
KARA3: ketol-acid reductoisomerase (2,3-dihydroxy-3-methylbutanoate) | (R)-2,3-Dihydroxy-3-methylbutanoate + NADP+ ⇌ 2-Oxo-3-hydroxyisovalerate + H+ + NADPH | cytosol | 1.1.1.86 | 931450.3.2554.peg | -
MACCOAT: 2-Methylacetyl-CoA thiolase | 2-methylacetoacetyl-CoA(4-) + CoA → Acetyl-CoA + Propanoyl-CoA | cytosol | 2.3.1.16 | DH52_RS08405 or DH52_RS15315 or DH52_RS07590 | -

Genes: DH52_RS17120, DH52_RS13490, DH52_RS13495, DH52_RS13500, 931450.3.2555.peg, 931450.3.2552_6.peg, 931450.3.2553_7.peg, DH52_RS07390, DH52_RS17115, DH52_RS17110, DH52_RS03780, DH52_RS10815, DH52_RS10820, DH52_RS07330, DH52_RS04195, 931450.3.2554.peg, 931450.3.2551.peg, DH52_RS04520, DH52_RS07595, 931450.3.880_18.peg, 931450.3.2556.peg, 931450.3.2557_15.peg, 931450.3.2558_16.peg, DH52_RS08405, DH52_RS15315, DH52_RS07590